Starch and sucrose metabolism in Streptococcus mitis B6
Subsystem of KBase model GCF_000027165.1, a genome-scale metabolic model of Streptococcus mitis B6. It holds 7 reactions and 5 genes.
The model file names no subsystems; reactions are grouped by the subsystem or pathway that their identifiers have in BiGG, VMH, KEGG or MetaCyc, so a group may be only a fragment of its pathway.

1. ATP:alpha-D-glucose-1-phosphate adenylyltransferase, EC 2.7.7.27
   ATP + Glucose-1-phosphate <=> PPi + ADPglucose  (cytosol)
   Genes: smi_1165 and smi_1164

2. cellobiose glucohydrolase, EC 3.2.1.21
   H2O + CELB => 2 beta-D-Glucose  (cytosol)
   Genes: smi_1851

3. alpha,alpha-Trehalose-6-phosphate phosphoglucohydrolase, EC 3.2.1.122, 3.2.1.93
   H2O + Trehalose 6-phosphate <=> D-Glucose + D-glucose-6-phosphate  (cytosol)
   Genes: smi_0330

4. Amylomaltase (maltotetraose), EC 2.4.1.25, 2.4.1.8, 3.2.1.20
   Maltose + Maltotetraose <=> D-Glucose + Maltopentaose  (cytosol)
   Genes: smi_0134

5. Amylomaltase (maltopentaose), EC 2.4.1.25, 2.4.1.8, 3.2.1.20
   Maltose + Maltopentaose <=> D-Glucose + Maltohexaose  (cytosol)
   Genes: smi_0134

6. Amylomaltase (maltotriose), EC 2.4.1.25, 2.4.1.8, 3.2.1.20
   Maltose + Amylotriose <=> D-Glucose + Maltotetraose  (cytosol)
   Genes: smi_0134

7. cellobiose glucohydrolase, EC 3.2.1.21, 3.2.1.74
   H2O + CELB => 2 D-Glucose  (cytosol)
   Genes: smi_1851